# Teichoic acid biosynthesis - Ketogulonicigenium vulgare WSH-001
KEGG pathway kvl00552
Organism: Ketogulonicigenium vulgare WSH-001 (Prokaryotes > Bacteria > Alphaproteobacteria > Ketogulonicigenium)
Genes are placed on KEGG's reference pathway by orthology. The organism may not use every step.
Class: Metabolism > Glycan biosynthesis and metabolism

Teichoic acids (TAs) are a class of cell surface glycopolymers found in the cell wall of Gram-positive bacteria. They are anionic polymers consisting of glycerol phosphate (GroP) or ribitol phosphate (RboP) repeat units linked by phosphodiester bonds. There are two types of teichoic acids: wall teichoic acid (WTA), which is attached to peptidoglycan by a disaccharide linkage unit, and lipoteichoic acid (LTA), which is attached to the plasma membrane by the Glc-DAG anchor. The repat units of both WTA and LTA may further be modified by glycosyl residues and/or D-alanine esters, generating structural variations.

Reactions
di-trans,poly-cis-Undecaprenyl diphosphate => di-trans,poly-cis-Undecaprenyl phosphate. di-trans,poly-cis-Undecaprenyl diphosphate + H2O <=> di-trans,poly-cis-Undecaprenyl phosphate + Orthophosphate (R05627, EC 3.6.1.27). Catalysed by undecaprenyl-diphosphatase: uppP (KVU_1960).
